# Flagellar assembly - Cycloclasticus sp. PY97N
KEGG pathway cyy02040
Organism: Cycloclasticus sp. PY97N (Prokaryotes > Bacteria > other Gammaproteobacteria > Cycloclasticus)
Projected from a reference pathway through KEGG orthologs, so not all of it need apply to this organism.
Only part of this genome's gene assignments is listed here.
Class: Cellular Processes > Cell motility

Genes
* flgA (CPC19_05735): flagellar basal body P-ring formation protein FlgA [K02386]
* flgB (CPC19_05740): flagellar basal-body rod protein FlgB [K02387]
* flgC (CPC19_05745): flagellar basal-body rod protein FlgC [K02388]
* flgF (CPC19_05760): flagellar basal-body rod protein FlgF [K02391]
* flgG (CPC19_05765): flagellar basal-body rod protein FlgG [K02392]
* CPC19_05770: flagellar basal body L-ring protein FlgH [K02393]
* flgL (CPC19_05790): flagellar hook-associated protein 3 FlgL [K02397]
* flgM (CPC19_05730): negative regulator of flagellin synthesis FlgM [K02398]
* flhA (CPC19_05185): flagellar biosynthesis protein FlhA [K02400]
* fliA (CPC19_05200): RNA polymerase sigma factor FliA [K02405]
* fliG (CPC19_09105): flagellar motor switch protein FliG [K02410]
* fliI (CPC19_09095): flagellum-specific ATP synthase [K02412; EC 7.4.2.8]
* fliJ (CPC19_09090): flagellar protein FliJ [K02413]
* CPC19_05140: flagellar hook-length control protein FliK [K02414]
* CPC19_05145: flagellar basal body-associated protein FliL [K02415]
* fliN (CPC19_05155): flagellar motor switch protein FliN [K02417]
* fliO (CPC19_05160): flagellar protein FliO/FliZ [K02418]
* fliP (CPC19_05165): flagellar biosynthesis protein FliP [K02419]
* fliQ (CPC19_05170): flagellar biosynthesis protein FliQ [K02420]
* fliR (CPC19_05175): flagellar biosynthesis protein FliR [K02421]
* fliS (CPC19_05810): flagellar secretion chaperone FliS [K02422]
* CPC19_05815: flagellar protein FliT [K02423]
* CPC19_04620: RNA polymerase factor sigma-54 [K03092]
* CPC19_09120: sigma-54-dependent Fis family transcriptional regulator [K10943]
